Cardiolipin Biosynthesis CL(22:5(7Z,10Z,13Z,16Z,19Z)/18:1(9Z)/18:0/18:0) (SMP0241454)

Organism: Homo sapiens
Category: Metabolite Pathway / Metabolic

Summary
Cardiolipin (CL) is an important component of the inner mitochondrial membrane where it constitutes about 20% of the total lipid composition. It is essential for the optimal function of numerous enzymes that are involved in mitochondrial energy metabolism (Wikipedia). Cardiolipin biosynthesis occurs mainly in the mitochondria, but there also exists an alternative synthesis route for CDP-diacylglycerol that takes place in the endoplasmic reticulum. This second route may supplement this pathway. All membrane-localized enzymes are coloured dark green in the image. First, dihydroxyacetone phosphate (or glycerone phosphate) from glycolysis is used by the cytosolic enzyme glycerol-3-phosphate dehydrogenase [NAD(+)] to synthesize sn-glycerol 3-phosphate. Second, the mitochondrial outer membrane enzyme glycerol-3-phosphate acyltransferase esterifies an acyl-group to the sn-1 position of sn-glycerol 3-phosphate to form 1-acyl-sn-glycerol 3-phosphate (lysophosphatidic acid or LPA). Third, the enzyme 1-acyl-sn-glycerol-3-phosphate acyltransferase converts LPA into phosphatidic acid (PA or 1,2-diacyl-sn-glycerol 3-phosphate) by esterifying an acyl-group to the sn-2 position of the glycerol backbone. PA is then transferred to the inner mitochondrial membrane to continue cardiolipin synthesis. Fourth, magnesium-dependent phosphatidate cytidylyltransferase catalyzes the conversion of PA into CDP-diacylglycerol. Fifth, CDP-diacylglycerol--glycerol-3-phosphate 3-phosphatidyltransferase synthesizes phosphatidylglycerophosphate (PGP). Sixth, phosphatidylglycerophosphatase and protein-tyrosine phosphatase dephosphorylates PGP to form phosphatidylglycerol (PG). Last, cardiolipin synthase catalyzes the synthesis of cardiolipin by transferring a phosphatidyl group from a second CDP-diacylglycerol to PG. It requires a divalent metal cation cofactor.

Proteins
Glycerol-3-phosphate dehydrogenase [NAD(+)], cytoplasmic (GPD1, P21695); 1-Acyl-sn-glycerol-3-phosphate acyltransferase epsilon (AGPAT5, Q9NUQ2); Phosphatidate cytidylyltransferase 2 (CDS2, O95674); CDP-diacylglycerol--glycerol-3-phosphate 3-phosphatidyltransferase, mitochondrial (PGS1, Q32NB8); Phosphatidylglycerophosphatase and protein-tyrosine phosphatase 1 (PTPMT1, Q8WUK0); Cardiolipin synthase (CRLS1, Q9UJA2); Glycerol-3-phosphate acyltransferase

Genes in the diagram
GPAM

Metabolites
CDP-DG(18:0/18:0); CDP-DG(22:5(7Z,10Z,13Z,16Z,19Z)/18:1(9Z)); Clupanodonoyl-CoA; Coenzyme A; Cytidine monophosphate; Cytidine triphosphate; Dihydroxyacetone phosphate; Glycerol 3-phosphate; Hydrogen Ion; LysoPA(22:5(7Z,10Z,13Z,16Z,19Z)/0:0); NAD; NADH; Oleoyl-CoA; PA(22:5(7Z,10Z,13Z,16Z,19Z)/18:1(9Z)); PG(16:0/16:0); PGP(22:5(7Z,10Z,13Z,16Z,19Z)/18:1(9Z)); Phosphate; Pyrophosphate; Water

Reactions among these elements
1. Dihydroxyacetone phosphate + NADH => Glycerol 3-phosphate + NAD; catalyst: Glycerol-3-phosphate dehydrogenase [NAD(+)], cytoplasmic (GPD1)
2. Clupanodonoyl-CoA + Glycerol 3-phosphate => Coenzyme A + LysoPA(22:5(7Z,10Z,13Z,16Z,19Z)/0:0); catalyst: Glycerol-3-phosphate acyltransferase (GPAM)
3. LysoPA(22:5(7Z,10Z,13Z,16Z,19Z)/0:0) + Oleoyl-CoA => PA(22:5(7Z,10Z,13Z,16Z,19Z)/18:1(9Z)) + Coenzyme A; catalyst: 1-Acyl-sn-glycerol-3-phosphate acyltransferase epsilon (AGPAT5)
4. Cytidine triphosphate + PA(22:5(7Z,10Z,13Z,16Z,19Z)/18:1(9Z)) => Pyrophosphate + CDP-DG(22:5(7Z,10Z,13Z,16Z,19Z)/18:1(9Z)); catalyst: Phosphatidate cytidylyltransferase 2 (CDS2)
5. CDP-DG(22:5(7Z,10Z,13Z,16Z,19Z)/18:1(9Z)) + Glycerol 3-phosphate => PGP(22:5(7Z,10Z,13Z,16Z,19Z)/18:1(9Z)) + Cytidine monophosphate; catalyst: CDP-diacylglycerol--glycerol-3-phosphate 3-phosphatidyltransferase, mitochondrial (PGS1)

References
PMID 16678169, PMID 21173190, PMID 22409430, PMID 18238778, PMID 16460752, PMID 24549054, PMID 7772607, PMID 14702039, PMID 17974005